Phosphonate and phosphinate metabolism in Saccharomyces cerevisiae S288C
Subsystem of yeast801 (daiki-ida/FastKnock), a genome-scale metabolic model of Saccharomyces cerevisiae S288C. It holds 18 reactions and 4 genes.

- choline phosphate + CTP + H+ => CDP-choline + diphosphate in the cytoplasm. choline phosphate cytididyltransferase (EC 2.7.7.15), encoded by PCT1. KEGG R01890.
- CTP + H+ + O-phosphoethanolamine => CDP-ethanolamine + diphosphate in the cytoplasm. phosphoethanolamine cytidyltransferase (EC 2.7.7.14), encoded by ECT1. KEGG R02038.
- diglyceride (1-16:0, 2-16:1) + CDP-ethanolamine => H+ + CMP + phosphatidylethanolamine (1-16:0, 2-16:1) in the endoplasmic reticulum membrane. ethanolaminephosphotransferase (1-16:0, 2-16:1), ER membrane (EC 2.7.8.1, 2.7.8.2), encoded by EPT1. PMID 22345606.
- diglyceride (1-16:1, 2-16:1) + CDP-ethanolamine => H+ + CMP + phosphatidylethanolamine (1-16:1, 2-16:1) in the endoplasmic reticulum membrane. ethanolaminephosphotransferase (1-16:1, 2-16:1), ER membrane (EC 2.7.8.1, 2.7.8.2), encoded by EPT1. PMID 22345606.
- diglyceride (1-18:0, 2-16:1) + CDP-ethanolamine => H+ + CMP + phosphatidylethanolamine (1-18:0, 2-16:1) in the endoplasmic reticulum membrane. ethanolaminephosphotransferase (1-18:0, 2-16:1), ER membrane (EC 2.7.8.1, 2.7.8.2), encoded by EPT1. PMID 22345606.
- diglyceride (1-18:1, 2-16:1) + CDP-ethanolamine => H+ + CMP + phosphatidylethanolamine (1-18:1, 2-16:1) in the endoplasmic reticulum membrane. ethanolaminephosphotransferase (1-18:1, 2-16:1), ER membrane (EC 2.7.8.1, 2.7.8.2), encoded by EPT1. PMID 22345606.
- diglyceride (1-16:0, 2-18:1) + CDP-ethanolamine => H+ + CMP + phosphatidylethanolamine (1-16:0, 2-18:1) in the endoplasmic reticulum membrane. ethanolaminephosphotransferase (1-16:0, 2-18:1), ER membrane (EC 2.7.8.1, 2.7.8.2), encoded by EPT1. PMID 22345606.
- diglyceride (1-16:1, 2-18:1) + CDP-ethanolamine => H+ + CMP + phosphatidylethanolamine (1-16:1, 2-18:1) in the endoplasmic reticulum membrane. ethanolaminephosphotransferase (1-16:1, 2-18:1), ER membrane (EC 2.7.8.1, 2.7.8.2), encoded by EPT1. PMID 22345606.
- diglyceride (1-18:0, 2-18:1) + CDP-ethanolamine => H+ + CMP + phosphatidylethanolamine (1-18:0, 2-18:1) in the endoplasmic reticulum membrane. ethanolaminephosphotransferase (1-18:0, 2-18:1), ER membrane (EC 2.7.8.1, 2.7.8.2), encoded by EPT1. PMID 22345606.
- diglyceride (1-18:1, 2-18:1) + CDP-ethanolamine => H+ + CMP + phosphatidylethanolamine (1-18:1, 2-18:1) in the endoplasmic reticulum membrane. ethanolaminephosphotransferase (1-18:1, 2-18:1), ER membrane (EC 2.7.8.1, 2.7.8.2), encoded by EPT1. PMID 22345606.
- diglyceride (1-16:0, 2-16:1) + CDP-choline => H+ + CMP + phosphatidylcholine (1-16:0, 2-16:1) in the endoplasmic reticulum membrane. cholinephosphotransferase (1-16:0, 2-16:1), ER membrane (EC 2.7.8.1, 2.7.8.2), encoded by EPT1 or CPT1. PMID 22345606.
- diglyceride (1-16:1, 2-16:1) + CDP-choline => H+ + CMP + phosphatidylcholine (1-16:1, 2-16:1) in the endoplasmic reticulum membrane. cholinephosphotransferase (1-16:1, 2-16:1), ER membrane (EC 2.7.8.1, 2.7.8.2), encoded by EPT1 or CPT1. PMID 22345606.
- diglyceride (1-18:0, 2-16:1) + CDP-choline => H+ + CMP + phosphatidylcholine (1-18:0, 2-16:1) in the endoplasmic reticulum membrane. cholinephosphotransferase (1-18:0, 2-16:1), ER membrane (EC 2.7.8.1, 2.7.8.2), encoded by EPT1 or CPT1. PMID 22345606.
- diglyceride (1-18:1, 2-16:1) + CDP-choline => H+ + CMP + phosphatidylcholine (1-18:1, 2-16:1) in the endoplasmic reticulum membrane. cholinephosphotransferase (1-18:1, 2-16:1), ER membrane (EC 2.7.8.1, 2.7.8.2), encoded by EPT1 or CPT1. PMID 22345606.
- diglyceride (1-16:0, 2-18:1) + CDP-choline => H+ + CMP + phosphatidylcholine (1-16:0, 2-18:1) in the endoplasmic reticulum membrane. cholinephosphotransferase (1-16:0, 2-18:1), ER membrane (EC 2.7.8.1, 2.7.8.2), encoded by EPT1 or CPT1. PMID 22345606.
- diglyceride (1-16:1, 2-18:1) + CDP-choline => H+ + CMP + phosphatidylcholine (1-16:1, 2-18:1) in the endoplasmic reticulum membrane. cholinephosphotransferase (1-16:1, 2-18:1), ER membrane (EC 2.7.8.1, 2.7.8.2), encoded by EPT1 or CPT1. PMID 22345606.
- diglyceride (1-18:0, 2-18:1) + CDP-choline => H+ + CMP + phosphatidylcholine (1-18:0, 2-18:1) in the endoplasmic reticulum membrane. cholinephosphotransferase (1-18:0, 2-18:1), ER membrane (EC 2.7.8.1, 2.7.8.2), encoded by EPT1 or CPT1. PMID 22345606.
- diglyceride (1-18:1, 2-18:1) + CDP-choline => H+ + CMP + phosphatidylcholine (1-18:1, 2-18:1) in the endoplasmic reticulum membrane. cholinephosphotransferase (1-18:1, 2-18:1), ER membrane (EC 2.7.8.1, 2.7.8.2), encoded by EPT1 or CPT1. PMID 22345606.